Lactobacillus_acidophilus_NCFM_SEED_model (Waschina/gapseqEval): Pentose and glucuronate interconversions
Organism: Lactobacillus acidophilus NCFM
7 reactions and 8 genes.
The model file names no subsystems; reactions are grouped by the subsystem or pathway that their identifiers have in BiGG, VMH, KEGG or MetaCyc, so a group may be only a fragment of its pathway.

- Xylose <-> D-Lyxulose in the cytosol_0. D xylose aldose ketose isomerase (EC 5.3.1.5), encoded by fig|272621.13.peg.717.
- UTP + Glucose-1-phosphate <-> PPi + UDP-glucose in the cytosol_0. UTP:alpha-D-glucose-1-phosphate uridylyltransferase (EC 2.7.7.9), encoded by fig|272621.13.peg.1640 or fig|272621.13.peg.597.
- H2O + Digalacturonate <-> 2 D-Galacturonate in the cytosol_0. rxn05122 (EC 3.2.1.67), encoded by fig|272621.13.peg.249.
- L-ribulose-5-phosphate <-> L-Xylulose 5-phosphate in the cytosol_0. L-ribulose-5-phosphate 3-epimerase (EC 5.-.-.-, 5.1.3.1, 5.1.3.22), encoded by fig|272621.13.peg.1379.
- NADP + L-Lyxitol <-> NADPH + H+ + L-Arabinose in the cytosol_0. L-Arabitol:NADP+ 1-oxidoreductase (EC 1.1.1.21), encoded by fig|272621.13.peg.976.
- L-Arabinose <-> L-Ribulose in the cytosol_0. L Arabinose aldose ketose isomerase (EC 5.3.1.4), encoded by fig|272621.13.peg.709.
- L-Xylulose 1-phosphate <-> Glycerone-phosphate + Glycolaldehyde in the cytosol_0. L xylulose 1 phosphate glycolaldehyde lyase glycerone phosphate forming (EC 4.1.2.19), encoded by fig|272621.13.peg.573.

Genes: fig|272621.13.peg.709, fig|272621.13.peg.717, fig|272621.13.peg.1640, fig|272621.13.peg.597, fig|272621.13.peg.249, fig|272621.13.peg.1379, fig|272621.13.peg.976, fig|272621.13.peg.573